Cardiolipin Biosynthesis CL(22:5(4Z,7Z,10Z,13Z,16Z)/16:1(9Z)/20:2(11Z,14Z)/18:1(9Z)) (SMP0316900)

Organism: Mus musculus
Category: Metabolite Pathway / Metabolic

Description:
Cardiolipin (CL) is an important component of the inner mitochondrial membrane where it constitutes about 20% of the total lipid composition. It is essential for the optimal function of numerous enzymes that are involved in mitochondrial energy metabolism (Wikipedia). Cardiolipin biosynthesis occurs mainly in the mitochondria, but there also exists an alternative synthesis route for CDP-diacylglycerol that takes place in the endoplasmic reticulum. This second route may supplement this pathway. All membrane-localized enzymes are coloured dark green in the image. First, dihydroxyacetone phosphate (or glycerone phosphate) from glycolysis is used by the cytosolic enzyme glycerol-3-phosphate dehydrogenase [NAD(+)] to synthesize sn-glycerol 3-phosphate. Second, the mitochondrial outer membrane enzyme glycerol-3-phosphate acyltransferase esterifies an acyl-group to the sn-1 position of sn-glycerol 3-phosphate to form 1-acyl-sn-glycerol 3-phosphate (lysophosphatidic acid or LPA). Third, the enzyme 1-acyl-sn-glycerol-3-phosphate acyltransferase converts LPA into phosphatidic acid (PA or 1,2-diacyl-sn-glycerol 3-phosphate) by esterifying an acyl-group to the sn-2 position of the glycerol backbone. PA is then transferred to the inner mitochondrial membrane to continue cardiolipin synthesis. Fourth, magnesium-dependent phosphatidate cytidylyltransferase catalyzes the conversion of PA into CDP-diacylglycerol. Fifth, CDP-diacylglycerol--glycerol-3-phosphate 3-phosphatidyltransferase synthesizes phosphatidylglycerophosphate (PGP). Sixth, phosphatidylglycerophosphatase and protein-tyrosine phosphatase dephosphorylates PGP to form phosphatidylglycerol (PG). Last, cardiolipin synthase catalyzes the synthesis of cardiolipin by transferring a phosphatidyl group from a second CDP-diacylglycerol to PG. It requires a divalent metal cation cofactor.

Proteins:
Glycerol-3-phosphate dehydrogenase [NAD(+)], cytoplasmic (Gpd1, P13707); Glycerol-3-phosphate dehydrogenase [NAD(+)], cytoplasmic (Gpd1, Q5DTS5); 1-Acyl-sn-glycerol-3-phosphate acyltransferase epsilon (Agpat5, Q9D1E8); 1-acyl-sn-glycerol-3-phosphate acyltransferase epsilon (Agpat5, Q8CGN6); Phosphatidate cytidylyltransferase 2 (Cds2, Q99L43); Phosphatidate cytidylyltransferase 2 (Cds2, Q6NSU1); CDP-diacylglycerol--glycerol-3-phosphate 3-phosphatidyltransferase, mitochondrial (Pgs1, Q8BHF7); CDP-diacylglycerol--glycerol-3-phosphate 3-phosphatidyltransferase, mitochondrial (Pgs1, Q8R4R7); Phosphatidylglycerophosphatase and protein-tyrosine phosphatase 1 (Ptpmt1, Q66GT5); Phosphatidylglycerophosphatase and protein-tyrosine phosphatase 1 (Ptpmt1, Q9D622); Glycerol-3-phosphate acyltransferase; Cardiolipin synthase

Genes in the diagram:
Gpam, Crls1

Metabolites:
CDP-DG(22:5(4Z,7Z,10Z,13Z,16Z)/16:1(9Z)); Coenzyme A; Cytidine monophosphate; Cytidine triphosphate; Dihydroxyacetone phosphate; Glycerol 3-phosphate; Hydrogen Ion; LysoPA(22:5(4Z,7Z,10Z,13Z,16Z)/0:0); NAD; NADH; Osbondoyl-CoA; PA(22:5(4Z,7Z,10Z,13Z,16Z)/16:1(9Z)); Palmitoleyl-CoA; PG(16:0/16:0); PGP(22:5(4Z,7Z,10Z,13Z,16Z)/16:1(9Z)); Phosphate; Pyrophosphate; Water

Reactions among these elements:
1. Dihydroxyacetone phosphate + NADH => Glycerol 3-phosphate + NAD; catalysed by Glycerol-3-phosphate dehydrogenase [NAD(+)], cytoplasmic (Gpd1)
2. Osbondoyl-CoA + Glycerol 3-phosphate => Coenzyme A + LysoPA(22:5(4Z,7Z,10Z,13Z,16Z)/0:0); catalysed by Glycerol-3-phosphate acyltransferase (Gpam)
3. LysoPA(22:5(4Z,7Z,10Z,13Z,16Z)/0:0) + Palmitoleyl-CoA => PA(22:5(4Z,7Z,10Z,13Z,16Z)/16:1(9Z)) + Coenzyme A; catalysed by 1-Acyl-sn-glycerol-3-phosphate acyltransferase epsilon (Agpat5)
4. Cytidine triphosphate + PA(22:5(4Z,7Z,10Z,13Z,16Z)/16:1(9Z)) => Pyrophosphate + CDP-DG(22:5(4Z,7Z,10Z,13Z,16Z)/16:1(9Z)); catalysed by Phosphatidate cytidylyltransferase 2 (Cds2)
5. CDP-DG(22:5(4Z,7Z,10Z,13Z,16Z)/16:1(9Z)) + Glycerol 3-phosphate => PGP(22:5(4Z,7Z,10Z,13Z,16Z)/16:1(9Z)) + Cytidine monophosphate; catalysed by CDP-diacylglycerol--glycerol-3-phosphate 3-phosphatidyltransferase, mitochondrial (Pgs1)

References:
PMID 3027100, PMID 3755721, PMID 3015943, PMID 1721057, PMID 16682971, PMID 16141072